Pathway: Protein export - Bacillus sp. 275
KEGG pathway bazs03060
Organism: Bacillus sp. 275 (Prokaryotes > Bacteria > Bacilli > Bacillus)
The steps and any description are KEGG's general ones. This genome's genes are matched to them by orthology.
Class: Genetic Information Processing > Folding, sorting and degradation

The protein export is the active transport of proteins from the cytoplasm to the exterior of the cell, or to the periplasmic compartment in Gram-negative bacteria. The sec dependent pathway is the general protein export system that transports newly synthesized proteins into or across the cell membrane. The translocation channel is formed from a conserved trimeric membrane protein complex, called the Sec61/SecY complex. The twin-arginine translocation (Tat) pathway is another protein transport system that transports folded proteins in bacteria, archaea, and chloroplasts. Many Tat systems comprise three functionally different membrane proteins, TatA, TatB, and TatC, but TatA and TatE seem to have overlapping functions, with TatA having by far the more important role.

Genes:
BZ167_08915: preprotein translocase subunit SecY [K03076]
BZ167_09095: preprotein translocase subunit SecE [K03073]
BZ167_13410: preprotein translocase subunit SecG [K03075]
BZ167_16635: protein translocase subunit SecDF [K12257]
BZ167_16610: preprotein translocase subunit YajC [K03210]
BZ167_09765: OxaA precursor [K03217]
BZ167_18000: OxaA precursor [K03217]
BZ167_12585: protein translocase subunit SecA [K03070; EC 7.4.2.8]
BZ167_01420: signal recognition particle protein [K03106; EC 3.6.5.4]
ffs (BZ167_09620): (GenBank) signal recognition particle sRNA large type [K01983]
BZ167_01435: signal recognition particle-docking protein FtsY [K03110]
BZ167_06470: Sec-independent protein translocase TatA [K03116]
BZ167_08255: Sec-independent protein translocase TatA [K03116]
BZ167_06465: twin arginine-targeting protein translocase TatC [K03118]
BZ167_08250: twin arginine-targeting protein translocase TatC [K03118]
BZ167_02270: signal peptidase I [K03100; EC 3.4.21.89]
BZ167_04240: signal peptidase I [K03100; EC 3.4.21.89]
BZ167_18385: S26 family signal peptidase [K03100; EC 3.4.21.89]
BZ167_01690: signal peptidase II [K03101; EC 3.4.23.36]
BZ167_17620: S26 family signal peptidase [K13280; EC 3.4.21.89]
